Penicillium flavigenum (RamanLab/Metabolic-Modelling-of-the-ISS-Microbiome): Threonine and Lysine Metabolism
Organism: Penicillium flavigenum
3 reactions and 3 genes.
The model file names no subsystems; reactions are grouped by the subsystem or pathway that their identifiers have in BiGG, VMH, KEGG or MetaCyc, so a group may be only a fragment of its pathway.

1. methylcitrate dehydratase (r0684_m0)
   H2O + but-1-ene-1,2,4-tricarboxylate ⇌ Homocitrate  (m0)
   Genes: PENFLA_c028G01734
   KEGG R03444

2. alpha-aminoadipate reductase (rxn09638_c0), EC 1.2.1.95
   L-2-Aminoadipate + ATP + NADPH → 2-Aminoadipate 6-semialdehyde + AMP + NADP + PPi  (cytosol)
   Genes: PENFLA_c016G00298
   MetaNetX MNXR95156

3. homoisocitrate hydro-lyase (r0685_m0)
   H2O + but-1-ene-1,2,4-tricarboxylate ⇌ Homoisocitrate  (m0)
   Genes: PENFLA_c002G05653
   KEGG R04371

Genes: PENFLA_c028G01734, PENFLA_c016G00298, PENFLA_c002G05653